Result_Y_pestis_iPC815 (ankueken/SCC): tRNA Charging
Organism: an organism or community that the file does not name
20 reactions and 21 genes.

- tRNA(Gln) + ATP + L-Glutamine -> Diphosphate + AMP + L-Glutaminyl-tRNA(Gln) in the cytosol. Glutaminyl-tRNA synthetase (EC 6.1.1.18), encoded by YPO2630.
- ATP + L-arginine + tRNA(Arg) -> Diphosphate + AMP + L-Arginyl-tRNA(Arg) in the cytosol. Arginyl-tRNA synthetase (EC 6.1.1.19), encoded by YPO2046.
- tRNA(Ala) + ATP + L-Alanine -> Diphosphate + AMP + L-Alanyl-tRNA(Ala) in the cytosol. Alanyl-tRNA synthetase (EC 6.1.1.7), encoded by YPO3305.
- ATP + L-Phenylalanine + tRNA(Phe) -> Diphosphate + AMP + L-Phenylalanyl-tRNA(Phe) in the cytosol. Phenylalanyl-tRNA synthetase (EC 6.1.1.20), encoded by YPO2428 and YPO2429.
- L-Lysine + tRNA(Lys) + ATP -> L-Lysine-tRNA (Lys) + Diphosphate + AMP in the cytosol. Lysyl-tRNA synthetase (EC 6.1.1.6), encoded by YPO0888.
- ATP + tRNA(SeCys) + L-Serine -> L-Seryl-tRNA(Sec) + Diphosphate + AMP in the cytosol. Seryl-tRNA synthetase (selenocystein) (EC 6.1.1.11), encoded by YPO1379.
- Selenophosphate + L-Seryl-tRNA(Sec) -> Phosphate + L-Selenocysteinyl-tRNA(Sec) + H+ in the cytosol. selenocysteine synthase (EC 2.9.1.1), encoded by YPO4054.
- ATP + L-Cysteine + tRNA(Cys) -> Diphosphate + AMP + L-Cysteinyl-tRNA(Cys) in the cytosol. Cysteinyl-tRNA synthetase (EC 6.1.1.15, 6.1.1.16), encoded by YPO3073.
- L-Isoleucine + ATP + tRNA(Ile) -> Diphosphate + AMP + L-Isoleucyl-tRNA(Ile) in the cytosol. Isoleucyl-tRNA synthetase (EC 6.1.1.5), encoded by YPO0475.
- tRNA(Met) + L-Methionine + ATP -> Diphosphate + AMP + L-Methionyl-tRNA (Met) in the cytosol. Methionyl-tRNA synthetase (EC 6.1.1.10), encoded by YPO1522.
- L-Methionyl-tRNA (Met) + 10-Formyltetrahydrofolate -> N-Formylmethionyl-tRNA + 5;6;7;8-Tetrahydrofolate + H+ in the cytosol. Methionyl-tRNA formyltransferase (EC 2.1.2.9), encoded by YPO0241.
- trnaasp_c + L-Aspartate + ATP -> Diphosphate + AMP + asptrna_c in the cytosol. Aspartyl-tRNA synthetase (EC 6.1.1.12, 6.1.1.23), encoded by YPO2053.
- ATP + L-Histidine + tRNA(His) -> Diphosphate + AMP + L-Histidyl-tRNA(His) in the cytosol. Histidyl-tRNA synthetase (EC 6.1.1.21), encoded by YPO2878.
- ATP + tRNA(Ser) + L-Serine -> Diphosphate + AMP + L-Seryl-tRNA(Ser) in the cytosol. Seryl-tRNA synthetase (EC 6.1.1.11), encoded by YPO1379.
- ATP + tRNA(Pro) + L-Proline -> Diphosphate + AMP + L-Prolyl-tRNA(Pro) in the cytosol. Prolyl-tRNA synthetase (EC 6.1.1.15), encoded by YPO1068.
- tRNA(Leu) + ATP + L-Leucine -> Diphosphate + AMP + L-Leucyl-tRNA(Leu) in the cytosol. Leucyl-tRNA synthetase (EC 6.1.1.4), encoded by YPO2610.
- L-Asparagine + ATP + tRNA(Asn) -> L-Asparaginyl-tRNA(Asn) + Diphosphate + AMP in the cytosol. Asparaginyl-tRNA synthetase (EC 6.1.1.22), encoded by YPO1412.
- L-Tryptophan + ATP + tRNA(Trp) -> Diphosphate + AMP + L-Tryptophanyl-tRNA(Trp) in the cytosol. Tryptophanyl-tRNA synthetase (EC 6.1.1.2), encoded by YPO0157.
- tRNA(Thr) + L-Threonine + ATP -> L-Threonyl-tRNA(Thr) + Diphosphate + AMP in the cytosol. Threonyl-tRNA synthetase (EC 6.1.1.3), encoded by YPO2433.
- Glycine + ATP + tRNA(Gly) -> Glycyl-tRNA(Gly) + Diphosphate + AMP in the cytosol. Glycyl-tRNA synthetase (EC 6.1.1.14), encoded by YPO4071 and YPO4072.